BO (cumbof/muODE): acetylene degradation
Organism: an organism or community that the file does not name
23 reactions and 7 genes.

1. ATP:acetate phosphotransferase (rxn00225_c0), EC 2.7.2.1
   ATP + Acetate <=> ADP + Acetylphosphate  (cytosol)
   Genes: CP012938_1_3727 or CP012938_1_920

2. acetyl-CoA:phosphate acetyltransferase (rxn00173_c0), EC 2.3.1.8
   Phosphate + Acetyl-CoA <=> CoA + Acetylphosphate  (cytosol)
   Genes: CP012938_1_3726

3. Ethanol:NAD+ oxidoreductase (rxn00543_c0), EC 1.1.1.1
   NAD + Ethanol <=> H+ + NADH + Acetaldehyde  (cytosol)
   Genes: CP012938_1_3824

4. acetaldehyde:NAD+ oxidoreductase (CoA-acetylating) (rxn00171_c0), EC 1.2.1.10
   NAD + CoA + Acetaldehyde <=> H+ + NADH + Acetyl-CoA  (cytosol)

5. Glycerol:NAD+ oxidoreductase (rxn00763_c0), EC 1.1.1.21
   NAD + Glycerol <=> H+ + NADH + D-Glyceraldehyde  (cytosol)
   Genes: CP012938_1_10 or CP012938_1_1422 or CP012938_1_2679 or CP012938_1_3824

6. butanal:NAD+ oxidoreductase (CoA-acylating) (rxn00869_c0), EC 1.2.1.10
   NAD + CoA + Butanal <=> H+ + NADH + Butyryl-CoA  (cytosol)

7. ATP:propanoate phosphotransferase (rxn00985_c0), EC 2.7.2.15, 2.7.2.1
   ATP + Propionate <=> ADP + Propionyl phosphate  (cytosol)
   Genes: CP012938_1_3727 or CP012938_1_920

8. Retinol:NAD+ oxidoreductase (rxn01530_c0), EC 1.1.1.1
   NAD + Retinol <=> H+ + NADH + Retinal  (cytosol)
   Genes: CP012938_1_3824

9. (R)-Mevalonate:NAD+ oxidoreductase (rxn01608_c0), EC 1.1.1.1
   NADH + Mevaldate => NAD + Mevalonic acid  (cytosol)
   Genes: CP012938_1_3824

10. Propane-1,3-diol:NAD+ 1-oxidoreductase (rxn01710_c0), EC 1.1.1.1
   H+ + NADH + Propanal <=> NAD + Optal  (cytosol)
   Genes: CP012938_1_3824

11. Phenylethylalcohol:NAD+ oxidoreductase (rxn01902_c0), EC 1.1.1.1
   NAD + 2-phenylethanol <=> H+ + NADH + alpha-Tolualdehyde  (cytosol)
   Genes: CP012938_1_3824

12. 4-Hydroxyphenylethanol:NAD+ oxidoreductase (rxn02996_c0), EC 1.1.1.1
   NAD + Tyrosol <=> H+ + NADH + 4-Hydroxyphenylacetaldehyde  (cytosol)
   Genes: CP012938_1_3824

13. rxn03282 (rxn03282_c0), EC 1.1.1.1
   NAD + 5beta-Cholestane-3alpha,7alpha,26-triol <=> H+ + NADH + 3alpha,7alpha-Dihydroxy-5beta-cholestan-26-al  (cytosol)
   Genes: CP012938_1_3824

14. 3,4-Dihydroxyphenylethyleneglycol:NAD+ oxidoreductase (rxn03333_c0), EC 1.1.1.1
   NAD + 3,4-Dihydroxyphenylethyleneglycol <=> H+ + NADH + 3,4-Dihydroxymandelaldehyde  (cytosol)
   Genes: CP012938_1_3824

15. 3-Methylbutanol:NAD(P) oxidoreductase (rxn03955_c0), EC 1.1.1.1
   NAD + Isoamyl alcohol <=> H+ + NADH + 3-Methylbutanal  (cytosol)
   Genes: CP012938_1_3824

16. 1-hydroxymethylnaphthalene:NAD+ oxidoreductase (rxn04726_c0), EC 1.1.1.1
   NAD + 1-Naphthalenemethanol <=> H+ + NADH + 1-Naphthaldehyde  (cytosol)
   Genes: CP012938_1_3824

17. (2-naphthyl)methanol:NAD+ oxidoreductase (rxn04736_c0), EC 1.1.1.1
   NAD + (2-Naphthyl)methanol <=> H+ + NADH + 2-Naphthaldehyde  (cytosol)
   Genes: CP012938_1_3824

18. Trichloroethanol:NAD+ oxidoreductase (rxn04908_c0), EC 1.1.1.1
   H+ + NADH + Chloral hydrate => H2O + NAD + Trichloroethanol  (cytosol)
   Genes: CP012938_1_3824

19. alcophosphamide:NAD+ oxidoreductase (rxn11809_c0), EC 1.1.1.1
   H+ + NADH + Aldophosphamide <=> NAD + Alcophosphamide  (cytosol)
   Genes: CP012938_1_3824

20. 2-phenyl-1,3-propanediol monocarbamate:NAD+ oxidoreductase (rxn11834_c0), EC 1.1.1.1
   NAD + 2-Phenyl-1,3-propanediol monocarbamate <=> H+ + NADH + 3-Carbamoyl-2-phenylpropionaldehyde  (cytosol)
   Genes: CP012938_1_3824

21. 4-hydroxy-5-phenyltetrahydro-1,3-oxazin-2-one:NAD+ oxidoreductase (rxn11838_c0), EC 1.1.1.1
   NAD + 4-Hydroxy-5-phenyltetrahydro-1,3-oxazin-2-one <=> H+ + NADH + 5-Phenyl-1,3-oxazinane-2,4-dione  (cytosol)
   Genes: CP012938_1_3824

22. trans-3-Chloro-2-propene-1-ol:NAD+ oxidoreductase (rxn14054_c0), EC 1.1.1.1
   NAD + trans-3-Chloro-2-propene-1-ol <=> H+ + NADH + 3-Chloroallyl aldehyde  (cytosol)
   Genes: CP012938_1_3824

23. cis-3-Chloro-2-propene-1-ol:NAD+ oxidoreductase (rxn14089_c0), EC 1.1.1.1
   NAD + cis-3-Chloro-2-propene-1-ol <=> H+ + NADH + cis-3-Chloroallyl aldehyde  (cytosol)
   Genes: CP012938_1_3824

Genes: CP012938_1_3726, CP012938_1_3727, CP012938_1_920, CP012938_1_3824, CP012938_1_10, CP012938_1_1422, CP012938_1_2679